Lysine degradation in Wolbachia endosymbiont of Drosophila simulans wNo
Subsystem of Path2Models BMID000000142654, a genome-scale metabolic model of Wolbachia endosymbiont of Drosophila simulans wNo. It holds 2 reactions and 2 genes.
The model assigns no subsystems; reactions are grouped by the KEGG pathway of their KEGG reaction, so a group may be only a fragment of its pathway. Arrows are two-way because the pipeline did not curate directions.

1. 2-Oxoadipate:lipoamde 2-oxidoreductase(decarboxylating and acceptor-succinylating) (MNXR48472_i), EC 1.2.4.2
   2 H(+) + 2-oxoadipate(2-) + Enzyme N6-(lipoyl)lysine <-> CO(2) + [Dihydrolipoyllysine-residue succinyltransferase] S-glutaryldihydrolipoyllysine  (intracellular)
   Genes: wNo_01850
   KEGG R01940

2. Glutaryl-CoA:dihydrolipoamide S-succinyltransferase (MNXR15077_i), EC 2.3.1.61
   dihydrolipoylprotein + glutaryl-CoA(5-) <-> CoA + [Dihydrolipoyllysine-residue succinyltransferase] S-glutaryldihydrolipoyllysine  (intracellular)
   Genes: wNo_00930
   KEGG R02571